One subsystem of P3_C11 (Mvgnu/glyclact), a genome-scale metabolic model of an organism or community that the file does not name: 4 reactions and 11 genes.
The model file names no subsystems; reactions are grouped by the subsystem or pathway that their identifiers have in BiGG, VMH, KEGG or MetaCyc, so a group may be only a fragment of its pathway.

- Dihydroxyacetone phosphate -> Methylglyoxal + Phosphate in the cytosol. Methylglyoxal synthase (EC 4.2.3.3), spontaneous (no gene).
- H+ + Methylglyoxal + NADPH -> Acetol cytosol + NADP+ in the cytosol. Aldose reductase (methylglyoxal) (EC 1.1.1.-), encoded by FEBAMMCA_00699 or FEBAMMCA_01335 or FEBAMMCA_01512 or FEBAMMCA_01969 or FEBAMMCA_01970 or FEBAMMCA_02471 or FEBAMMCA_03003 or FEBAMMCA_03006.
- Reduced glutathione + Methylglyoxal -> (R)-S-Lactoylglutathione in the cytosol. Lactoylglutathione lyase (EC 4.4.1.5), encoded by FEBAMMCA_00195.
- H2O + (R)-S-Lactoylglutathione -> Reduced glutathione + H+ + D-Lactate in the cytosol. Hydroxyacylglutathione hydrolase (EC 3.1.2.6), encoded by FEBAMMCA_00488 or FEBAMMCA_02482.

Genes: FEBAMMCA_00699, FEBAMMCA_01335, FEBAMMCA_01512, FEBAMMCA_01969, FEBAMMCA_01970, FEBAMMCA_02471, FEBAMMCA_03003, FEBAMMCA_03006, FEBAMMCA_00488, FEBAMMCA_02482, FEBAMMCA_00195

Subsystem: Methylglyoxal Metabolism